Pathway: Selenocompound metabolism - Bacillus subtilis subsp. subtilis BSP1
KEGG pathway bsl00450
Organism: Bacillus subtilis subsp. subtilis BSP1 (Prokaryotes > Bacteria > Bacilli > Bacillus)
Derived from the reference map by orthology, which does not show that the pathway is active here.
Class: Metabolism > Metabolism of other amino acids

Reactions
* L-Selenocysteine => L-Alanine + Hydrogen selenide. L-Selenocysteine + Reduced acceptor <=> Hydrogen selenide + L-Alanine + Acceptor (R03599, EC 4.4.1.16). Catalysed by cysteine desulfurase / selenocysteine lyase: A7A1_2486.
* Selenate => Adenylyl selenate. ATP + Selenate <=> Diphosphate + Adenylyl selenate (R04929, EC 2.7.7.4). Catalysed by sulfate adenylyltransferase: A7A1_0908, A7A1_3526.
* L-Selenocysteine => L-Selenocystathionine. O-Phosphorylhomoserine + L-Selenocysteine <=> L-Selenocystathionine + Orthophosphate (R04944, EC 2.5.1.48). Catalysed by cystathionine gamma-synthase: A7A1_3138.
* L-Selenocystathionine => Selenohomocysteine. L-Selenocystathionine + H2O <=> Selenohomocysteine + Ammonia + Pyruvate (R04941, EC 4.4.1.13). Catalysed by cysteine-S-conjugate beta-lyase: A7A1_3139; cysteine-S-conjugate beta-lyase: A7A1_2256.
* Selenohomocysteine => L-Selenomethionine. Selenohomocysteine + 5-Methyltetrahydropteroyltri-L-glutamate <=> L-Selenomethionine + Tetrahydropteroyltri-L-glutamate (R09365, EC 2.1.1.13, 2.1.1.14). Catalysed by 5-methyltetrahydropteroyltriglutamate--homocysteine methyltransferase: A7A1_1462; methionine synthase / methylenetetrahydrofolate reductase (NADH): A7A1_0917.
* L-Selenomethionine => Selenomethionyl-tRNA(Met). ATP + L-Selenomethionine + tRNA(Met) <=> AMP + Diphosphate + Selenomethionyl-tRNA(Met) (R04773, EC 6.1.1.10). Catalysed by methionyl-tRNA synthetase: A7A1_1813.
* L-Selenocysteine => L-Selenocystathionine. O-Succinyl-L-homoserine + L-Selenocysteine <=> L-Selenocystathionine + Succinate (R04946, EC 2.5.1.48). Catalysed by cystathionine gamma-synthase: A7A1_3138.
* Selenite => Hydrogen selenide. Hydrogen selenide + 3 NADP+ + 3 H2O <=> Selenite + 3 NADPH + 5 H+ (R03596, EC 1.8.1.9). Catalysed by thioredoxin reductase (NADPH): A7A1_2699.
* Methylselenic acid => Methaneselenol. 2 NADPH + 2 H+ + Methylselenic acid <=> 2 NADP+ + 2 H2O + Methaneselenol (R09372, EC 1.8.1.9). Catalysed by thioredoxin reductase (NADPH): A7A1_2699.
